One subsystem of creinhardtii_no_underscores (svooss/iSO1949_N_oceanica-GEM), a genome-scale metabolic model of Chlamydomonas reinhardtii: 19 reactions and 15 genes.

reaction | equation | compartment | EC | gene rule | PMID
10-Formyltetrahydrofolate:L-glutamate ligase (ADP-forming) | ATP + 10-Formyltetrahydrofolate + L-Glutamate => ADP + Phosphate + 10-Formyltetrahydrofolyl L-glutamate | mitochondria | 6.3.2.17 | Cre05.g239100.t1.1 or Cre05.g239067.t1.1 | -
chorismate:L-glutamine aminotransferase | chorismate + L-Glutamine => 4-Amino-4-deoxychorismate + L-Glutamate | cytosol | 2.6.1.85 | Cre14.g620300.t1.2 and Cre03.g181400.t1.1 | -
4-amino-4-deoxychorismate pyruvate-lyase | 4-Amino-4-deoxychorismate => 4-Aminobenzoate + Pyruvate + H+ | cytosol | 4.1.3.38 | Cre13.g576400.t1.2 | -
2-Amino-4-hydroxy-6-hydroxymethyl-7,8-dihydropteridine:4-aminobenzoate 2-amino-4-hydroxydihydropteridine-6-methenyltransferase | 2-Amino-4-hydroxy-6-hydroxymethyl-7,8-dihydropteridine + 4-Aminobenzoate => Dihydropteroate + H2O | cytosol | - | Cre10.g428550.t1.2 | -
7,8-dihydropteroate:L-glutamate ligase (ADP-forming) | ATP + Dihydropteroate + L-Glutamate => ADP + Phosphate + 7,8-Dihydrofolate + H+ | cytosol | 6.3.2.12, 6.3.2.17 | Cre03.g176800.t1.1 | -
2-Amino-4-hydroxy-6-hydroxymethyl-7,8-dihydropteridine-diphosphate:4-aminobenzoate 2-amino-4-hydroxydihydropteridine-6-methenyltransferase | 2-Amino-7,8-dihydro-4-hydroxy-6-(diphosphooxymethyl)pteridine + 4-Aminobenzoate => Diphosphate + Dihydropteroate + H+ | cytosol | 2.5.1.15 | Cre10.g428550.t1.2 | -
10-Formyltetrahydrofolate:L-glutamate ligase (ADP-forming) | ATP + 10-Formyltetrahydrofolate + L-Glutamate => ADP + Phosphate + 10-Formyltetrahydrofolyl L-glutamate | cytosol | 6.3.2.17 | Cre03.g176800.t1.1 | -
Tetrahydrofolate:L-glutamate gamma-ligase (ADP-forming) | ATP + 5,6,7,8-Tetrahydrofolate + L-Glutamate => ADP + Phosphate + Tetrahydrofolyl-[Glu](2) | cytosol | 6.3.2.17 | Cre03.g176800.t1.1 | -
gamma-glutamyl hydrolase | Tetrahydrofolyl-[Glu](2) + H2O => L-Glutamate + 5,6,7,8-Tetrahydrofolate + H+ | cytosol | 3.4.17.11 | Cre06.g275050.t1.1 | -
Dihydrofolate:NAD+ oxidoreductase | Folate + NADH + H+ => 7,8-Dihydrofolate + NAD+ | cytosol | - | Cre17.g715900.t1.2 | -
GTP 7,8-8,9-dihydrolase | GTP + H2O => 2-Amino-4-hydroxy-6-(erythro-1,2,3-trihydroxypropyl)dihydropteridinetriphosphate + Formate + 2 H+ | cytosol | 3.5.4.16 | Cre09.g393913.t1.1 | -
2-Amino-4-hydroxy-6-(erythro-1,2,3-trihydroxypropyl) dihydropteridine triphosphate phosphohydrolase (alkaline optimum) | 2-Amino-4-hydroxy-6-(erythro-1,2,3-trihydroxypropyl)dihydropteridinetriphosphate + 3 H2O => 2-Amino-4-hydroxy-6-(D-erythro-1,2,3-trihydroxypropyl)-7,8-dihydropteridine + 3 Phosphate + H+ | cytosol | 3.1.3.1 | Cre05.g239850.t1.1 or Cre05.g239850.t2.1 or Cre05.g239850.t3.1 | -
2-Amino-4-hydroxy-6-(D-erythro-1,2,3-trihydroxypropyl)-7,8-dihydropteridine glycolaldehyde-lyase | 2-Amino-4-hydroxy-6-(D-erythro-1,2,3-trihydroxypropyl)-7,8-dihydropteridine <=> Glycolaldehyde + 2-Amino-4-hydroxy-6-hydroxymethyl-7,8-dihydropteridine | cytosol | - | Cre02.g097450.t1.2 | -
ATP:2-amino-4-hydroxy-6-hydroxymethyl-7,8-dihydropteridine 6'-pyrophosphotransferase | ATP + 2-Amino-4-hydroxy-6-hydroxymethyl-7,8-dihydropteridine => AMP + 2-Amino-7,8-dihydro-4-hydroxy-6-(diphosphooxymethyl)pteridine | cytosol | - | Cre09.g393913.t1.1 | -
Dihydroneopterin triphosphate pyrophosphatase | 2-Amino-4-hydroxy-6-(erythro-1,2,3-trihydroxypropyl)dihydropteridinetriphosphate + H2O => Dihydroneopterin phosphate + Diphosphate | cytosol | 3.6.1.67 | Cre03.g184400.t1.2 | -
Dihydroneopterin monophosphate dephosphorylase | Dihydroneopterin phosphate + H2O => 2-Amino-4-hydroxy-6-(D-erythro-1,2,3-trihydroxypropyl)-7,8-dihydropteridine + Phosphate | cytosol | 3.6.1, 3.6.1.- | Cre03.g184400.t1.2 | -
5,6,7,8-Tetrahydrofolate:NAD+ oxidoreductase | Folate + 2 NADH + 2 H+ => 5,6,7,8-Tetrahydrofolate + 2 NAD+ | cytosol | - | Cre17.g715900.t1.2 | -
5,6,7,8-Tetrahydrofolate:NADP+ oxidoreductase | Folate + 2 NADPH + 2 H+ => 5,6,7,8-Tetrahydrofolate + 2 NADP+ | cytosol | - | Cre17.g715900.t1.2 | -
Tetrahydrofolate:L-glutamate gamma-ligase (ADP-forming) | ATP + 5,6,7,8-Tetrahydrofolate + L-Glutamate => ADP + Phosphate + Tetrahydrofolyl-[Glu](2) | mitochondria | - | Cre05.g239067.t1.1 | -

Subsystem: Folate biosynthesis